Atrazine degradation in Limosilactobacillus reuteri
Subsystem of Lactobacillus reuteri strain 601g (Tjmoutinho/Lactobacillus), a genome-scale metabolic model of Limosilactobacillus reuteri. It holds 4 reactions and 3 genes.
The model file names no subsystems; reactions are grouped by the subsystem or pathway that their identifiers have in BiGG, VMH, KEGG or MetaCyc, so a group may be only a fragment of its pathway.

1. rxn04779, EC 3.5.4.-
   H2O + H+ + Cyromazine <=> NH3 + N-Cyclopropylammeline  (cytosol)
   Genes: 1598_._320_._peg_._269

2. rxn04780, EC 3.5.4.-
   H2O + H+ + N-Cyclopropylammeline <=> NH3 + N-Cyclopropylammelide  (cytosol)
   Genes: 1598_._320_._peg_._269

3. rxn04781, EC 3.5.4.-
   H2O + H+ + N-Cyclopropylammelide <=> Cyanuric acid + Cyclopropylamine  (cytosol)
   Genes: 1598_._320_._peg_._269

4. biuret amidohydrolase, EC 3.5.1.84
   H2O + Biuret <=> NH3 + Allophanate  (cytosol)
   Genes: 1598_._320_._peg_._2181 or 1598_._320_._peg_._255

Genes: 1598_._320_._peg_._269, 1598_._320_._peg_._2181, 1598_._320_._peg_._255